One subsystem of Mada106 (Talon-Jost/SynCom), a genome-scale metabolic model of an organism or community that the file does not name: 6 reactions and 3 genes.

reaction | equation | compartment | EC | gene rule | PMID
fumarate reductase | Fumarate + Menaquinol 8 -> Succinate + Menaquinone 8 | cytosol | 1.3.5.1 | gnl_DSMZ_unitig_0_quiver_consensus_2559873_2559301 and (gnl_DSMZ_unitig_0_quiver_consensus_2561822_2559876 or gnl_DSMZ_unitig_0_quiver_consensus_2628142_2626586) | -
fumarate reductase complex (i.e. FRD, involved in anaerobic respiration, repressed in aerobic respiration) | Succinate + Ubiquinone-8 -> Fumarate + Ubiquinol-8 | cytosol | 1.3.5.1 | gnl_DSMZ_unitig_0_quiver_consensus_2561822_2559876 or gnl_DSMZ_unitig_0_quiver_consensus_2628142_2626586 | -
fumarate reductase | Fumarate + 2-Demethylmenaquinol 8 -> Succinate + 2-Demethylmenaquinone 8 | cytosol | 1.3.5.1 | gnl_DSMZ_unitig_0_quiver_consensus_2559873_2559301 and (gnl_DSMZ_unitig_0_quiver_consensus_2561822_2559876 or gnl_DSMZ_unitig_0_quiver_consensus_2628142_2626586) | -
Succinic dehydrogenase | Succinate + Ubiquinone-6 -> Fumarate + Ubiquinol-6 | cytosol | 1.3.5.1 | gnl_DSMZ_unitig_0_quiver_consensus_2561822_2559876 or gnl_DSMZ_unitig_0_quiver_consensus_2628142_2626586 | -
succinate dehydrogenase (menaquinol 7:0 proton) | Fumarate [cytosol] + mql7 [extracellular space] <-> Succinate [cytosol] + Menaquinone 7 [extracellular space] | several | 1.3.5.1 | gnl_DSMZ_unitig_0_quiver_consensus_2559873_2559301 and (gnl_DSMZ_unitig_0_quiver_consensus_2561822_2559876 or gnl_DSMZ_unitig_0_quiver_consensus_2628142_2626586) | -
succinate dehydrogenase (methylmenaquinol 7: 0proton) | Fumarate [cytosol] + methymenaquinol 7 [extracellular space] -> Succinate [cytosol] + methylmenaquinone 7 [extracellular space] | several | 1.3.5.1 | gnl_DSMZ_unitig_0_quiver_consensus_2559873_2559301 and (gnl_DSMZ_unitig_0_quiver_consensus_2561822_2559876 or gnl_DSMZ_unitig_0_quiver_consensus_2628142_2626586) | -

Subsystem: hydrogen to fumarate electron transfer